Organism: Megasphaera elsdenii DSM 20460
Category: Metabolite Pathway / Metabolic
Propagated by homology from SMP0000927

Summary:
The biosynthesis of purine nucleotides is a complex process that begins with a phosphoribosyl pyrophosphate. This compound interacts with water and L-glutamine through a amidophosphoribosyl transferase resulting in a pyrophosphate, L-glutamic acid and a 5-phosphoribosylamine. The latter compound proceeds to interact with a glycine through an ATP driven phosphoribosylamine-glycine ligase resulting in the addition of glycine to the compound. This reaction releases an ADP, a phosphate, a hydrogen ion and a N1-(5-phospho-β-D-ribosyl)glycinamide. The latter compound interacts with formic acid, through an ATP driven phosphoribosylglycinamide formyltransferase 2 resulting in a phosphate, an ADP, a hydrogen ion and a 5-phosphoribosyl-N-formylglycinamide. The latter compound interacts with L-glutamine, and water through an ATP-driven phosphoribosylformylglycinamide synthetase resulting in a release of a phosphate, an ADP, a hydrogen ion, a L-glutamic acid and a 2-(formamido)-N1-(5-phospho-D-ribosyl)acetamidine. The latter compound interacts with an ATP driven phosphoribosylformylglycinamide cyclo-ligase resulting in a release of ADP, a phosphate, a hydrogen ion and a 5-aminoimidazole ribonucleotide. The latter compound interacts with a hydrogen carbonate through an ATP driven N5-carboxyaminoimidazole ribonucleotide synthetase resulting in a release of a phosphate, an ADP, a hydrogen ion and a N5-carboxyaminoimidazole ribonucleotide.The latter compound then interacts with a N5-carboxyaminoimidazole ribonucleotide mutase resulting in a 5-amino-1-(5-phospho-D-ribosyl)imidazole-4-carboxylate. This compound interacts with an L-aspartic acid through an ATP driven phosphoribosylaminoimidazole-succinocarboxamide synthase resulting in a phosphate, an ADP, a hydrogen ion and a SAICAR. SAICAR interacts with an adenylosuccinate lyase resulting in a fumaric acid and an AICAR. AICAR interacts with a formyltetrahydrofolate through a AICAR transformylase / IMP cyclohydrolase resulting in a release of a tetrahydropterol mono-l-glutamate and a FAICAR. The latter compound, FAICAR, interacts in a reversible reaction through a AICAR transformylase / IMP cyclohydrolase resulting in a release of water and Inosinic acid. Inosinic acid can be metabolized to produce dGTP and dATP three different methods each. dGTP: Inosinic acid, water and NAD are processed by IMP dehydrogenase resulting in a release of NADH, a hydrogen ion and Xanthylic acid. Xanthylic acid interacts with L-glutamine, and water through an ATP driven GMP synthetase resulting in pyrophosphate, AMP, L-glutamic acid, a hydrogen ion and Guanosine monophosphate. The latter compound is the phosphorylated by reacting with an ATP driven guanylate kinase resulting in a release of ADP and a Gaunosine diphosphate. Guanosine diphosphate can be metabolized in three different ways: 1.-Guanosine diphosphate is phosphorylated by an ATP-driven nucleoside diphosphate kinase resulting in an ADP and a Guanosine triphosphate. This compound interacts with a reduced flavodoxin protein through a ribonucleoside-triphosphate reductase resulting in a oxidized flavodoxin a water moleculer and a dGTP 2.-Guanosine diphosphate interacts with a reduced NrdH glutaredoxin-like proteins through a ribonucleoside-diphosphate reductase 2 resulting in the release of an oxidized NrdH glutaredoxin-like protein, a water molecule and a dGDP. The dGDP is then phosphorylated by interacting with an ATP-driven nucleoside diphosphate kinase resulting in an ADP and dGTP. 3.-Guanosine diphosphate interacts with a reduced thioredoxin ribonucleoside diphosphate reductase 1 resulting in a release of a water molecule, an oxidized thioredoxin and a dGDP. The dGDP is then phosphorylated by interacting with an ATP-driven nucleoside diphosphate kinase resulting in an ADP and dGTP. dATP: Inosinic acid interacts with L-aspartic acid through an GTP driven adenylosuccinate synthase results in the release of GDP, a hydrogen ion, a phosphate and N(6)-(1,2-dicarboxyethyl)AMP. The latter compound is then cleaved by a adenylosuccinate lyase resulting in a fumaric acid and an Adenosine monophosphate. This compound is then phosphorylated by an adenylate kinase resulting in the release of ATP and an adenosine diphosphate. Adenosine diphosphate can be metabolized in three different ways: 1.-Adenosine diphosphate is involved in a reversible reaction by interacting with a hydrogen ion and a phosphate through a ATP synthase / thiamin triphosphate synthase resulting in a hydrogen ion, a water molecule and an Adenosine triphosphate. The adenosine triphosphate interacts with a reduced flavodoxin through a ribonucleoside-triphosphate reductase resulting in an oxidized flavodoxin, a water molecule and a dATP 2.- Adenosine diphosphate interacts with an reduced thioredoxin through a ribonucleoside diphosphate reductase 1 resulting in a release of a water molecule, a oxidized thioredoxin and a dADP. The dADP is then phosphorylated by a nucleoside diphosphate kinase resulting in the release of ADP and a dATP 3.- Adenosine diphosphate interacts with an reduced NrdH glutaredoxin-like protein through a ribonucleoside diphosphate reductase 2 resulting in a release of a water molecule, a oxidized glutaredoxin-like protein and a dADP. The dADP is then phosphorylated by a nucleoside diphosphate kinase resulting in the release of ADP and a dATP

Pathway: Purine Nucleotides De Novo Biosynthesis (SMP0441543)